One subsystem of SRR9275548.asm1 (Gibbons-Lab/2021_microbiome_course_data), a genome-scale metabolic model of an organism or community that the file does not name: 4 reactions and 5 genes.
The model file names no subsystems; reactions are grouped by the subsystem or pathway that their identifiers have in BiGG, VMH, KEGG or MetaCyc, so a group may be only a fragment of its pathway.

- ATP + H+ + Selenate -> Adenylylselenate + Diphosphate in the cytosol. Selenate adenylyltransferase (EC 2.7.7.4), encoded by k141_81_27 or (k141_81_28 and k141_81_29).
- Adenylylselenate + ATP -> 3'-Phosphoadenylylselenate + ADP + H+ in the cytosol. Adenylyl-selenate kinase (EC 2.7.1.25), encoded by k141_81_27 or (k141_81_28 and k141_81_29).
- O-Acetyl-L-serine + Selenide -> Acetate + Selenocysteine in the cytosol. O3-Acetyl-L-serine acetate-lyase (adding hydrogen sulfide), cytosol (EC 2.5.1.47), encoded by k141_81_41.
- Nicotinamide adenine dinucleotide phosphate - reduced + Selenocysteine -> L-Alanine + Nicotinamide adenine dinucleotide phosphate + Selenide in the cytosol. Selenocysteine lyase (nadph), encoded by k141_462_56.

Subsystem: Selenoamino acid metabolism